Fatty acid oxidation in Salmonella enterica subsp enterica serovar Heidelberg str 41563
Subsystem of AGORA2 Salmonella enterica subsp enterica serovar Heidelberg str 41563, a genome-scale metabolic model of Salmonella enterica subsp enterica serovar Heidelberg str 41563, version 2.01. It holds 21 reactions and 21 genes.

1. acetyl-CoA C-acyltransferase (butanoyl-CoA) (r), EC 2.3.1.16
   Acetyl-CoA + Butanoyl-CoA ⇌ 3-Oxohexanoyl-CoA + CoA  (cytosol)
   Genes: (SEEH1563_RS31715 or WP_000438778.1 or SEEH1563_RS31355 or WP_001248122.1) or (SEEH1563_RS31355 or SEEH1563_RS42980 or WP_000665980.1 or SEEH1563_RS31715)

2. acetyl-CoA C-acyltransferase (hexanoyl-CoA) (r), EC 2.3.1.16
   Acetyl-CoA + Hexanoyl-CoA (n-C6:0CoA) ⇌ 3-Oxooctanoyl-CoA + CoA  (cytosol)
   Genes: WP_001248122.1 or SEEH1563_RS31355 or SEEH1563_RS31715 or WP_000438778.1

3. acetyl-CoA C-acyltransferase (octanoyl-CoA) (r), EC 2.3.1.16
   Acetyl-CoA + Octanoyl-CoA (n-C8:0CoA) ⇌ 3-Oxodecanoyl-CoA + CoA  (cytosol)
   Genes: WP_001248122.1 or SEEH1563_RS31355 or WP_000438778.1 or SEEH1563_RS31715

4. acetyl-CoA C-acyltransferase (decanoyl-CoA) (r), EC 2.3.1.16
   Acetyl-CoA + Decanoyl-CoA (n-C10:0CoA) ⇌ 3-Oxododecanoyl-CoA + CoA  (cytosol)
   Genes: SEEH1563_RS31715 or WP_000438778.1 or WP_001248122.1 or SEEH1563_RS31355

5. acetyl-CoA C-acyltransferase (dodecanoyl-CoA) (r), EC 2.3.1.16
   Acetyl-CoA + Dodecanoyl-CoA (n-C12:0CoA) ⇌ 3-Oxotetradecanoyl-CoA + CoA  (cytosol)
   Genes: SEEH1563_RS31355 or WP_001248122.1 or SEEH1563_RS31715 or WP_000438778.1

6. acetyl-CoA C-acyltransferase (tetradecanoyl-CoA) (r), EC 2.3.1.16
   Acetyl-CoA + Tetradecanoyl-CoA (n-C14:0CoA) ⇌ 3-oxopalmitoyl-CoA(4-) + CoA  (cytosol)
   Genes: WP_001248122.1 or SEEH1563_RS31355 or SEEH1563_RS31715 or WP_000438778.1

7. O-Acylcarnitine acylhydrolase
   H2O + O-Acylcarnitine ⇌ R total + L-Carnitine + H+  (cytosol)
   Genes: SEEH1563_RS47685 or WP_000815471.1

8. crotonobetainyl-CoA: carnitine CoA transferase, EC 2.8.3.21
   L-Carnitine + crotonobetainyl-CoA ⇌ L-Carnitinyl-CoA + crotonobetaine  (cytosol)
   Genes: SEEH1563_RS45155

9. Butyrobetainyl-CoA conversion to crotonobetainyl-CoA
   gamma-butyrobetainyl-CoA + NAD+ ⇌ crotonobetainyl-CoA + H+ + NADH  (cytosol)

10. Acylcoa Hydrolase, Cis, Cis-11, 14-Eicosadienoyl Coenzyme A
   cis,cis-11,14-eicosadienoyl-CoA + H2O → CoA + Cis,Cis-11,14-Eicosadienoic Acid + H+  (cytosol)
   Genes: SEEH1563_RS46495 or WP_000425488.1

11. (13Z,16Z)-Docosadi-13,16-enoyl-CoA hydrolase
   (13Z,16Z)-Docosadi-13,16-enoyl-CoA + H2O ⇌ CoA + 13,16-Docosadienoic acid + 2 H+  (cytosol)
   Genes: SEEH1563_RS46495 or WP_000425488.1

12. fatty-acyl-ACP hydrolase, EC 3.1.2.21
   H2O + Octanoyl-ACP (n-C8:0ACP) → acyl carrier protein + H+ + octanoate (n-C8:0)  (cytosol)
   Genes: SEEH1563_RS46495 or WP_000425488.1

13. Acetyl Coenzyme A Acp Transacylase, EC 2.3.1.38
   acyl carrier protein + Acetyl-CoA ⇌ Acetyl-ACP + CoA  (cytosol)
   Genes: SEEH1563_RS45965 and SEEH1563_RS45985

14. fatty-acyl-ACP hydrolase
   Decanoyl-ACP (n-C10:0ACP) + H2O ⇌ acyl carrier protein + caprate + H+  (cytosol)
   Genes: SEEH1563_RS46495 or WP_000425488.1

15. Malonyl Coenzyme A-Acp Transacylase, EC 2.3.1.85
   acyl carrier protein + Malonyl-CoA ⇌ CoA + Malonyl-[acyl-carrier protein]  (cytosol)
   Genes: SEEH1563_RS45970

16. (3S)-3-Hydroxyacyl-CoA:NAD+ oxidoreductase
   (S)-3-Hydroxyacyl-CoA + NAD+ ⇌ 3-Oxoacyl-CoA + H+ + NADH  (cytosol)
   Genes: SEEH1563_RS31710 or SEEH1563_RS31360

17. Palmitoyl Coenzyme A Hydrolase, EC 3.1.2.2
   clupanodonyl CoA + H2O → clupanodonic acid + CoA + H+  (cytosol)
   Genes: SEEH1563_RS46495 or WP_000425488.1

18. Palmitoyl Coenzyme A Hydrolase, EC 3.1.2.2
   11Z,14Z,17Z-Eicosatrienoyl Coenzyme A + H2O → 11,14,17-Eicosatrienoic acid + CoA + H+  (cytosol)
   Genes: WP_000425488.1 or SEEH1563_RS46495

19. Palmitoyl Coenzyme A Hydrolase, EC 3.1.2.2
   adrenyl coenzyme A + H2O → adrenic acid + CoA + H+  (cytosol)
   Genes: WP_000425488.1 or SEEH1563_RS46495

20. Palmitoyl-CoA:retinol O-acyltransferase
   O2 + Palmitoyl-CoA (n-C16:0CoA) + All-trans-Retinol → Retinyl Palmitate + CoA + H2O  (cytosol)
   Genes: SEEH1563_RS31615 or WP_000086692.1 or WP_000582915.1

21. (5-Glutamyl)-Peptide:Amino-Acid 5-Glutamyltransferase Arachidonic Acid Metabolism, EC 3.4.19.14
   H2O + leukotriene C4(2-) ⇌ L-glutamate + Leukotriene D4  (cytosol)
   Genes: WP_001030506.1 or WP_001113064.1